One subsystem of Model Exported from COBRA Toolbox (hongzhonglu/yeast_GEM_multi_omics_analysis), a genome-scale metabolic model of Saccharomyces cerevisiae S288C: 9 reactions and 13 genes.

reaction | equation | compartment | EC | gene rule | PMID
2-aminoadipate transaminase | 2-oxoadipic acid + L-glutamate ⇌ 2-oxoglutarate + L-2-aminoadipate | cytoplasm | - | YER152C or ARO8 or BNA3 | -
L-aminoadipate-semialdehyde dehydrogenase (NADPH) | ATP + H+ + L-2-aminoadipate + NADPH → AMP + diphosphate + L-allysine + NADP(+) | cytoplasm | - | LYS2 and LYS5 | -
saccharopine dehydrogenase (NADP, L-glutamate forming) | H+ + L-allysine + L-glutamate + NADPH → H2O + L-saccharopine + NADP(+) | cytoplasm | - | LYS9 | -
saccharopine dehydrogenase (NAD, L-lysine forming) | H2O + L-saccharopine + NAD → 2-oxoglutarate + H+ + L-lysine + NADH | cytoplasm | - | LYS1 | -
2-methylcitrate dehydratase | homocitrate ⇌ but-1-ene-1,2,4-tricarboxylic acid + H2O | cytoplasm | - | LYS4 | -
homoacontinate hydratase | but-1-ene-1,2,4-tricarboxylic acid + H2O ⇌ homoisocitrate | cytoplasm | - | ACO2 or LYS4 | -
homoisocitrate dehydrogenase | homoisocitrate + NAD → 2-oxoadipic acid + carbon dioxide + NADH | cytoplasm | - | LYS12 | -
S-Adenosyl-L-methionine:histone-L-lysine N6-methyltransferase | S-adenosyl-L-methionine + L-lysine-[histone] ⇌ H+ + S-adenosyl-L-homocysteine + N6-methyl-L-lysine-[histone] | cytoplasm | - | SET1 or DOT1 or SET2 | -
citrate hydroxymutase | citrate ⇌ isocitrate | cytoplasm | - | ACO2 | -

Genes: YER152C, ARO8, BNA3, LYS4, ACO2, LYS12, LYS2, LYS5, LYS1, LYS9, SET1, DOT1, SET2

Subsystem: Lysine metabolism